Aminosugar metabolism in Helicobacter pylori GAM80Ai
Subsystem of AGORA2 Helicobacter pylori GAM80Ai, a genome-scale metabolic model of Helicobacter pylori GAM80Ai, version 2.01. It holds 8 reactions and 10 genes.
Reactions are grouped by the subsystem they have in other AGORA2 strains.

1. Phosphoacetylglucosamine Mutase (ACGAMPM), EC 5.4.2.3
   N-acetyl-D-glucosamine 6-phosphate(2-) <-> N-Acetyl-D-glucosamine 1-phosphate  (cytoplasm)
   Genes: HMPREF1426_RS02815 or WP_001963051.1
   MetaNetX MNXR95250

2. UDP-N-Acetylglucosamine Diphosphorylase (UAGDP), EC 2.7.7.23
   N-Acetyl-D-glucosamine 1-phosphate + H+ + UTP -> Diphosphate + UDP-N-acetyl-alpha-D-glucosamine(2-)  (cytoplasm)
   Genes: 1159054.3.301_5_4.peg
   MetaNetX MNXR105033

3. UDP-N-Acetylglucosamine 4-Epimerase (UAG4E), EC 5.1.3.7
   UDP-N-acetyl-alpha-D-glucosamine(2-) <-> UDP-N-acetyl-D-galactosamine(2-)  (cytoplasm)
   Genes: HMPREF1426_RS07190
   MetaNetX MNXR55978

4. UDP-N-acetylglucosamine acyltransferase (UAGAAT), EC 2.3.1.129
   (R)-3-Hydroxytetradecanoyl-[acyl-carrier protein] + UDP-N-acetyl-alpha-D-glucosamine(2-) <-> acyl carrier protein + UDP-3-O-(3-hydroxytetradecanoyl)-N-acetylglucosamine  (cytoplasm)
   Genes: WP_001963115.1 or HMPREF1426_RS03290
   MetaNetX MNXR38095

5. UDP-N-acetylglucosamine 1-carboxyvinyltransferase (EC 2.5.1.7) (UAGCVT_r)
   Phosphoenolpyruvate + UDP-N-acetyl-alpha-D-glucosamine(2-) <-> phosphate + UDP-N-acetyl-3-O-(1-carboxyvinyl)-D-glucosamine  (cytoplasm)
   Genes: HMPREF1426_RS08965 or WP_001964342.1
   MetaNetX MNXR55980

6. CMP Sialic Acid Synthase (CMPSAS), EC 2.7.7.43
   N-acetylneuraminate + CTP -> CMP-N-acetyl-beta-neuraminate(2-) + Diphosphate  (cytoplasm)
   Genes: HMPREF1426_RS06090
   MetaNetX MNXR68555

7. UDPglucosamine 4-epimerase (G4E)
   UDP-glucosamine <-> UDP-galactosamine  (cytoplasm)
   Genes: HMPREF1426_RS07190

8. Glutamine-Fructose-6-Phosphate Transaminase (GF6PTA), EC 2.6.1.16
   D-Fructose 6-phosphate + L-glutamine -> D-Glucosamine 6-phosphate + L-glutamate  (cytoplasm)
   Genes: 1159054.3.406.peg
   MetaNetX MNXR100107